# Metabolic pathways - Eptesicus fuscus (big brown bat) (part 7 of 14)
KEGG pathway efus01100
Organism: Eptesicus fuscus (big brown bat) (Eukaryotes > Animals > Mammals > Chiroptera)
Derived from the reference map by orthology, which does not show that the pathway is active here.

[Further reactions]
  (S)-Malate <=> Pyruvate + CO2. (S)-Malate + NADP+ <=> Pyruvate + CO2 + NADPH + H+ (R00216, EC 1.1.1.40). Catalysed by malate dehydrogenase (oxaloacetate-decarboxylating)(NADP+): ME1 (103288291), ME3 (103297002).
  Sulfate <=> Adenylyl sulfate. ATP + Sulfate <=> Diphosphate + Adenylyl sulfate (R00529, EC 2.7.7.4). Catalysed by 3'-phosphoadenosine 5'-phosphosulfate synthase: PAPSS1 (103293869), PAPSS2 (103296375).
  Adenylyl sulfate <=> 3'-Phosphoadenylyl sulfate. ATP + Adenylyl sulfate <=> ADP + 3'-Phosphoadenylyl sulfate (R00509, EC 2.7.1.25). Catalysed by 3'-phosphoadenosine 5'-phosphosulfate synthase: PAPSS1, PAPSS2.
  2,5-Dioxopentanoate <=> 2-Oxoglutarate. 2,5-Dioxopentanoate + NADP+ + H2O <=> 2-Oxoglutarate + NADPH + H+ (R00264, EC 1.2.1.3). Catalysed by aldehyde dehydrogenase (NAD+): ALDH1B1, ALDH2, ALDH16A1, ALDH3A2, 129147175.
  Phenylpyruvate <=> L-Phenylalanine. L-Phenylalanine + 2-Oxoglutarate <=> Phenylpyruvate + L-Glutamate (R00694, EC 2.6.1.1, 2.6.1.5). Catalysed by tyrosine aminotransferase: TAT; aspartate aminotransferase, cytoplasmic: GOT1, GOT1L1; aspartate aminotransferase, mitochondrial: GOT2.
  L-Glutamate 5-semialdehyde <=> L-Glutamate. L-Glutamate 5-semialdehyde + NADP+ + H2O <=> L-Glutamate + NADPH + H+ (R13148, EC 1.2.1.88). Catalysed by 1-pyrroline-5-carboxylate dehydrogenase: ALDH4A1 (103292098), 103293913.
  D-Mannose 6-phosphate <=> 3-Deoxy-D-glycero-D-galacto-non-2-ulopyranosonate 9-phosphate. Phosphoenolpyruvate + D-Mannose 6-phosphate + H2O <=> 3-Deoxy-D-glycero-D-galacto-non-2-ulopyranosonate 9-phosphate + Orthophosphate (R11439, EC 2.5.1.132). Catalysed by sialic acid synthase: NANS.
  3-Deoxy-D-glycero-D-galacto-non-2-ulopyranosonate <=> CMP-3-deoxy-D-glycero-D-galacto-non-2-ulopyranosonate. CTP + 3-Deoxy-D-glycero-D-galacto-non-2-ulopyranosonate <=> Diphosphate + CMP-3-deoxy-D-glycero-D-galacto-non-2-ulopyranosonate (R11441, EC 2.7.7.92). Catalysed by N-acylneuraminate/3-deoxy-D-glycero-D-galacto-nononate cytidylyltransferase: CMAS.
  UDP-glucuronate <=> UDP-D-xylose. UDP-glucuronate <=> UDP-D-xylose + CO2 (R01384, EC 4.1.1.35). Catalysed by UDP-glucuronate decarboxylase: UXS1 (103296819).
  myo-Inositol <=> D-Glucuronate. myo-Inositol + Oxygen <=> D-Glucuronate + H2O (R01184, EC 1.13.99.1). Catalysed by inositol oxygenase: MIOX (103298655).
  N-Acetyl-D-glucosamine <=> N-Acetyl-D-glucosamine 6-phosphate. ATP + N-Acetyl-D-glucosamine <=> ADP + N-Acetyl-D-glucosamine 6-phosphate (R01201, EC 2.7.1.59). Catalysed by N-acetylglucosamine kinase: NAGK (103291438).
  L-Ornithine <=> Putrescine. L-Ornithine <=> Putrescine + CO2 (R00670, EC 4.1.1.17). Catalysed by ornithine decarboxylase: ODC1 (103305593), 114228002, 114228200, 114229894, 129150228, 129150303.
  Lc3Cer <=> Paragloboside. UDP-D-galactose + Lc3Cer <=> UDP + Paragloboside (R05977, EC 2.4.1.275, 2.4.1.-). Catalysed by beta-1,4-galactosyltransferase 1: B4GALT1; beta-1,4-galactosyltransferase 2: B4GALT2; beta-1,4-galactosyltransferase 3: B4GALT3; beta-1,4-galactosyltransferase 4: B4GALT4 (103290708).
  Hexadecanoic acid <=> Palmitoyl-CoA. ATP + Hexadecanoic acid + CoA <=> AMP + Palmitoyl-CoA + Diphosphate (R01280, EC 6.2.1.3). Catalysed by long-chain-fatty-acid---CoA ligase: ACSL6 (103286966), ACSL5 (103288565), ACSL3 (103289265), ACSL1 (103295469), 103298023, ACSL4 (103303091); long-chain-fatty-acid---CoA ligase: ACSBG2 (103294379), ACSBG1 (103303833).
  Ubiquinone + NADH + H+ => Ubiquinol + NAD+. Ubiquinone + NADH + H+ + 4 H+ <=> Ubiquinol + NAD+ + 4 H+ (R11945, EC 7.1.1.2). Catalysed by NADH dehydrogenase (ubiquinone) Fe-S protein 1: NDUFS1 (103289372); NADH dehydrogenase (ubiquinone) Fe-S protein 2: NDUFS2 (103296479); NADH dehydrogenase (ubiquinone) Fe-S protein 3: NDUFS3 (103290824); NADH dehydrogenase (ubiquinone) Fe-S protein 7: NDUFS7 (103294303); NADH dehydrogenase (ubiquinone) Fe-S protein 8: NDUFS8 (103290913); NADH dehydrogenase (ubiquinone) flavoprotein 1: NDUFV1 (103290917); NADH dehydrogenase (ubiquinone) flavoprotein 2: NDUFV2 (103302793).
  Ubiquinone + Succinate <=> Ubiquinol + Fumarate (R13223, EC 1.3.5.1). Catalysed by succinate dehydrogenase (ubiquinone) flavoprotein subunit: SDHA; succinate dehydrogenase (ubiquinone) iron-sulfur subunit: SDHB.
  D-Ribose 5-phosphate <=> 5-Phospho-alpha-D-ribose 1-diphosphate. ATP + D-Ribose 5-phosphate <=> AMP + 5-Phospho-alpha-D-ribose 1-diphosphate (R01049, EC 2.7.6.1). Catalysed by ribose-phosphate pyrophosphokinase: 103296474, 103299227, PRPS1 (103299468), PRPS2 (103299729).
  (Glc)3 (GlcNAc)2 (Man)9 (PP-Dol)1 + Protein asparagine <=> Dolichyl diphosphate + (Glc)3 (GlcNAc)2 (Man)9 (Asn)1. Protein asparagine + G00008 <=> Dolichyl diphosphate + G00009 (R05976, EC 2.4.99.18). Catalysed by dolichyl-diphosphooligosaccharide---protein glycosyltransferase subunit 4: 103295673, OST4 (103305529); dolichyl-diphosphooligosaccharide---protein glycosyltransferase: STT3A (103286939), STT3B (103297203); dolichyl-diphosphooligosaccharide---protein glycosyltransferase subunit 1 (ribophorin I): RPN1 (103302285); dolichyl-diphosphooligosaccharide---protein glycosyltransferase subunit 2 (ribophorin II): RPN2 (103293311); dolichyl-diphosphooligosaccharide---protein glycosyltransferase subunit DAD1/OST2: DAD1 (103301535); dolichyl-diphosphooligosaccharide---protein glycosyltransferase subunit DDOST/WBP1: DDOST (103292089).
  ADP + Orthophosphate <=> ATP + H2O. ATP + H2O <=> ADP + Orthophosphate (R00086, EC 3.6.1.15, 3.6.1.5, 3.6.1.-). Catalysed by adenosinetriphosphatase: ENTPD2 (103296095); apyrase: ENTPD1 (103288631), ENTPD8 (103296114), ENTPD3 (103297979); nucleoside-triphosphatase: NTPCR (103293503).
  Malonyl-[acyl-carrier protein] + Hexadecanoyl-[acp] <=> 3-Oxostearoyl-[acp]. Hexadecanoyl-[acp] + Malonyl-[acyl-carrier protein] <=> 3-Oxostearoyl-[acp] + Acyl-carrier protein + CO2 (R07762, EC 2.3.1.179, 2.3.1.199). Catalysed by 3-oxoacyl-[acyl-carrier-protein] synthase II: OXSM; elongation of very long chain fatty acids protein 6: ELOVL6 (103293887).
  Octanoyl-[acp] <=> Octanoic acid. Octanoyl-[acp] + H2O <=> Acyl-carrier protein + Octanoic acid (R08157, EC 3.1.2.21). Catalysed by medium-chain acyl-[acyl-carrier-protein] hydrolase: OLAH.
  Decanoyl-[acp] <=> Decanoic acid. Decanoyl-[acp] + H2O <=> Acyl-carrier protein + Decanoic acid (R08158, EC 3.1.2.21). Catalysed by medium-chain acyl-[acyl-carrier-protein] hydrolase: OLAH.
  Tetradecanoyl-[acp] <=> Tetradecanoic acid. Tetradecanoyl-[acp] + H2O <=> Acyl-carrier protein + Tetradecanoic acid (R08159, EC 3.1.2.14). Catalysed by fatty acid synthase, animal type: FASN.
  Hexadecanoyl-[acp] <=> Hexadecanoic acid. Hexadecanoyl-[acp] + H2O <=> Acyl-carrier protein + Hexadecanoic acid (R01706, EC 2.3.1.85). Catalysed by fatty acid synthase, animal type: FASN.
  Hexadecanoic acid <=> Palmitoyl-CoA. Palmitoyl-CoA + H2O <=> CoA + Hexadecanoic acid (R01274, EC 3.1.2.2, 3.1.2.22). Catalysed by acyl-coenzyme A thioesterase 1/2/4: 103283892, ACOT4 (129147054); palmitoyl-protein thioesterase: PPT1 (103294773), PPT2 (103300450); acyl-coenzyme A thioesterase 7: ACOT7 (103295292).
  Palmitoyl-CoA + Retinol <=> CoA + Retinyl palmitate (R02367, EC 2.3.1.76). Catalysed by diacylglycerol O-acyltransferase 1: DGAT1.
  Links Retinyl palmitate and Hexadecanoic acid + Retinol. Retinyl palmitate + H2O <=> Retinol + Hexadecanoic acid (R02368, EC 3.1.1.-). Catalysed by patatin-like phospholipase domain-containing protein 4: PNPLA4 (103304601).
  Retinol <=> Retinal. Retinol + NAD+ <=> Retinal + NADH + H+ (R02124, EC 1.1.1.1, 1.1.1.105). Catalysed by S-(hydroxymethyl)glutathione dehydrogenase / alcohol dehydrogenase: 103287829; retinol dehydrogenase / 3alpha-hydroxysteroid dehydrogenase: DHRS9; alcohol dehydrogenase 1/7: ADH7 (103299801), 103299813, 129151638, 129151639; alcohol dehydrogenase 6: 103287827; alcohol dehydrogenase 4: 103287828, 103287959; all-trans-retinol dehydrogenase (NAD+): SDR16C5 (103287623); dehydrogenase/reductase SDR family member 7C: DHRS7C (103296859).
  Retinal <=> beta-Carotene. beta-Carotene + Oxygen <=> 2 Retinal (R00032, EC 1.13.11.63). Catalysed by beta-carotene 15,15'-dioxygenase: BCO1 (103284732).
  Retinal <=> Retinoate. Retinal + NAD+ + H2O <=> Retinoate + NADH + H+ (R02123, EC 1.2.1.36). Catalysed by retinal dehydrogenase: ALDH1A1 (103286526), ALDH1A2 (103287463), ALDH1A3 (103301958).
  Retinoate <=> all-trans-4-Hydroxyretinoic acid. Retinoate + [Reduced NADPH---hemoprotein reductase] + Oxygen <=> all-trans-4-Hydroxyretinoic acid + [Oxidized NADPH---hemoprotein reductase] + H2O (R08392, EC 1.14.14.1, 1.14.14.-). Catalysed by cytochrome P450 family 1 subfamily A1: 103300190; cytochrome P450 family 2 subfamily A: 129147780, 129147823, 129149622, 129149774; cytochrome P450 family 2 subfamily B: 103284293; cytochrome P450 family 2 subfamily C: 103288419, 103288420, 103288471; cytochrome P450 family 2 subfamily S1: 103284292; cytochrome P450 family 2 subfamily W1: 103299213; cytochrome P450 family 3 subfamily A: 103286223, 103286224; cytochrome P450 family 26 subfamily A: 103300045; cytochrome P450 family 26 subfamily B: 103291433; cytochrome P450 family 26 subfamily C: 103300046.
  Retinal <=> Retinoate. Retinal + Oxygen + H2O <=> Retinoate + Hydrogen peroxide (R02125, EC 1.2.3.1). Catalysed by aldehyde oxidase: 103290550, 103290551, AOX1 (103290620).
  Links Retinol and Retinyl ester. Acyl-CoA + Retinol <=> CoA + Retinyl ester (R02366, EC 2.3.1.76). Catalysed by diacylglycerol O-acyltransferase 1: DGAT1.
  Links Retinyl ester and 11-cis-Retinol. Retinyl ester + H2O <=> 11-cis-Retinol + Fatty acid (R08388, EC 3.1.1.64). Catalysed by retinoid isomerohydrolase / lutein isomerase: RPE65 (103284111).
  11-cis-Retinol <=> 11-cis-Retinyl palmitate. Palmitoyl-CoA + 11-cis-Retinol <=> CoA + 11-cis-Retinyl palmitate (R08381, EC 2.3.1.76). Catalysed by diacylglycerol O-acyltransferase 1: DGAT1.
  11-cis-Retinol <=> 11-cis-Retinyl palmitate. Palmitoylphosphatidylcholine + 11-cis-Retinol <=> 11-cis-Retinyl palmitate + 2-Acyl-sn-glycero-3-phosphocholine (R08389, EC 2.3.1.135). Catalysed by phosphatidylcholine-retinol O-acyltransferase: LRAT (103288503).
  Retinol <=> Retinal. Retinol + NADP+ <=> Retinal + NADPH + H+ (R08379, EC 1.1.1.300, 1.1.1.-). Catalysed by short-chain dehydrogenase/reductase 3: DHRS3 (103295338); dehydrogenase/reductase SDR family member 4: 103301498; retinol dehydrogenase 8: RDH8 (103301142); retinol dehydrogenase 10: RDH10 (103293941); retinol dehydrogenase 11: RDH11 (103283636); retinol dehydrogenase 12: RDH12 (103283635); retinol dehydrogenase 13: RDH13 (103303381).
  Links Retinol and Retinyl ester. Phosphatidylcholine + Retinol <=> 2-Acyl-sn-glycero-3-phosphocholine + Retinyl ester (R08387, EC 2.3.1.135). Catalysed by phosphatidylcholine-retinol O-acyltransferase: LRAT.
  CoA <=> Acyl-carrier protein. CoA + Apo-[acyl-carrier protein] <=> Adenosine 3',5'-bisphosphate + Acyl-carrier protein (R01625, EC 2.7.8.-). Catalysed by 4'-phosphopantetheinyl transferase: AASDHPPT (103299234).
  Pantetheine 4'-phosphate <=> Dephospho-CoA. Dephospho-CoA + H2O <=> Pantetheine 4'-phosphate + AMP (R03036, EC 3.6.1.9). Catalysed by ectonucleotide pyrophosphatase/phosphodiesterase family member 1/3: ENPP3 (103285117), ENPP1 (103305636).
  Acetyl-CoA <=> Malonyl-CoA. Malonyl-CoA <=> Acetyl-CoA + CO2 (R00233, EC 4.1.1.9). Catalysed by malonyl-CoA decarboxylase: MLYCD (103284412).
  Malonyl-CoA <=> Very-long-chain 3-oxoacyl-CoA. Very-long-chain acyl-CoA + Malonyl-CoA <=> Very-long-chain 3-oxoacyl-CoA + CO2 + CoA (R10825, EC 2.3.1.199). Catalysed by elongation of very long chain fatty acids protein 6: ELOVL6; elongation of very long chain fatty acids protein 2: ELOVL2 (103290183); elongation of very long chain fatty acids protein 5: ELOVL5 (103284660); elongation of very long chain fatty acids protein 1: ELOVL1 (103294823); elongation of very long chain fatty acids protein 4: ELOVL4 (103287552); elongation of very long chain fatty acids protein 7: 103305135.
  Acetoacetyl-CoA <=> Acetoacetate. Succinyl-CoA + Acetoacetate <=> Succinate + Acetoacetyl-CoA (R00410, EC 2.8.3.5). Catalysed by 3-oxoacid CoA-transferase: OXCT1 (103298842), OXCT2 (129150178).
  Acetoacetyl-CoA <=> Acetoacetate. ATP + Acetoacetate + CoA <=> AMP + Diphosphate + Acetoacetyl-CoA (R01357, EC 6.2.1.16). Catalysed by acetoacetyl-CoA synthetase: AACS (103300395).
  Cholesterol <=> Cholesterol sulfate. Cholesterol + Sulfate <=> Cholesterol sulfate + H2O (R08941, EC 3.1.6.2). Catalysed by steryl-sulfatase: STS (103304599).
  Cholesterol <=> Cholesterol sulfate. Cholesterol + 3'-Phosphoadenylyl sulfate <=> Cholesterol sulfate + Adenosine 3',5'-bisphosphate (R08977, EC 2.8.2.2). Catalysed by alcohol sulfotransferase: SULT2B1 (103297662).
  3alpha,7alpha-Dihydroxy-5beta-cholestane <=> 3alpha,7alpha,12alpha-Trihydroxy-5beta-cholestane. 3alpha,7alpha-Dihydroxy-5beta-cholestane + [Reduced NADPH---hemoprotein reductase] + Oxygen <=> 3alpha,7alpha,12alpha-Trihydroxy-5beta-cholestane + [Oxidized NADPH---hemoprotein reductase] + H2O (R07204, EC 1.14.14.139). Catalysed by sterol 12-alpha-hydroxylase: 103300174.
  Chenodeoxycholoyl-CoA <=> Chenodeoxycholate. Chenodeoxycholoyl-CoA + AMP + Diphosphate <=> Chenodeoxycholate + CoA + ATP (R08743, EC 6.2.1.7). Catalysed by solute carrier family 27 (fatty acid transporter), member 5: SLC27A5.
  Episterol <=> 5,7,24(28)-Ergostatrienol. Episterol + 2 Ferrocytochrome b5 + Oxygen + 2 H+ <=> 5,7,24(28)-Ergostatrienol + 2 Ferricytochrome b5 + 2 H2O (R07505). Catalysed by Delta7-sterol 5-desaturase: SC5D.
  24-Methylenecholesterol <=> 24-epi-Campesterol. 24-Methylenecholesterol + NADPH + H+ <=> 24-epi-Campesterol + NADP+ (R11096, EC 1.3.1.-). Catalysed by Delta24-sterol reductase: DHCR24.
  beta-Alanine <=> beta-Alanyl-L-lysine. ATP + L-Lysine + beta-Alanine <=> ADP + Orthophosphate + beta-Alanyl-L-lysine (R00910, EC 6.3.2.11). Catalysed by carnosine synthase: CARNS1 (103290925).
  beta-Alanine <=> Carnosine. ATP + L-Histidine + beta-Alanine <=> ADP + Orthophosphate + Carnosine (R01164, EC 6.3.2.11). Catalysed by carnosine synthase: CARNS1.
  Carnosine <=> beta-Alanyl-N(pi)-methyl-L-histidine. S-Adenosyl-L-methionine + Carnosine <=> S-Adenosyl-L-homocysteine + beta-Alanyl-N(pi)-methyl-L-histidine (R02144, EC 2.1.1.22). Catalysed by carnosine N-methyltransferase: CARNMT1 (103286522).
  beta-Alanine <=> Carnosine. Carnosine + H2O <=> beta-Alanine + L-Histidine (R01166, EC 3.4.13.18, 3.4.13.20). Catalysed by beta-Ala-His dipeptidase: CNDP1 (103303420); cytosolic nonspecific dipeptidase: CNDP2 (103303431).
  beta-Alanine + N(pi)-Methyl-L-histidine <=> beta-Alanyl-N(pi)-methyl-L-histidine. ATP + N(pi)-Methyl-L-histidine + beta-Alanine <=> ADP + Orthophosphate + beta-Alanyl-N(pi)-methyl-L-histidine (R03286, EC 6.3.2.11). Catalysed by carnosine synthase: CARNS1.
  beta-Alanine + N(pi)-Methyl-L-histidine <=> beta-Alanyl-N(pi)-methyl-L-histidine. beta-Alanyl-N(pi)-methyl-L-histidine + H2O <=> beta-Alanine + N(pi)-Methyl-L-histidine (R03288, EC 3.4.13.20). Catalysed by beta-Ala-His dipeptidase: CNDP1.
  3-Oxopropanoate <=> beta-Alanine. beta-Alanine + 2-Oxoglutarate <=> 3-Oxopropanoate + L-Glutamate (R00908, EC 2.6.1.19). Catalysed by 4-aminobutyrate aminotransferase / (S)-3-amino-2-methylpropionate transaminase: ABAT.
  Propanoyl-CoA <=> (S)-Methylmalonyl-CoA. (S)-Methylmalonyl-CoA <=> Propanoyl-CoA + CO2 (R00923, EC 4.1.1.-). Catalysed by ethylmalonyl-CoA/methylmalonyl-CoA decarboxylase: ECHDC1 (103283291).
  Methylmalonate <=> (R)-Methylmalonyl-CoA. Methylmalonate + CoA + ATP <=> (R)-Methylmalonyl-CoA + AMP + Diphosphate (R03383, EC 6.2.1.-). Catalysed by malonyl-CoA/methylmalonyl-CoA synthetase: ACSF3 (103284460).
  Propanoyl-CoA <=> 2-Methylacetoacetyl-CoA. Propanoyl-CoA + Acetyl-CoA <=> CoA + 2-Methylacetoacetyl-CoA (R00927, EC 2.3.1.16). Catalysed by acetyl-CoA acyltransferase 2: ACAA2; acetyl-CoA acyltransferase: HADHB; acetyl-CoA acyltransferase 1: ACAA1.
  Propanoyl-CoA <=> Enzyme N6-(S-propyldihydrolipoyl)lysine. Propanoyl-CoA + Enzyme N6-(dihydrolipoyl)lysine <=> CoA + Enzyme N6-(S-propyldihydrolipoyl)lysine (R10998, EC 2.3.1.168). Catalysed by 2-oxoisovalerate dehydrogenase E2 component (dihydrolipoyl transacylase): DBT.
  2,5-Dichloro-4-oxohex-2-enedioate <=> 2,5-Dichloro-carboxymethylenebut-2-en-4-olide. 2,5-Dichloro-carboxymethylenebut-2-en-4-olide + H2O <=> 2,5-Dichloro-4-oxohex-2-enedioate (R06835, EC 3.1.1.45). Catalysed by carboxymethylenebutenolidase: CMBL (103295231).
  L-Glutamate <=> L-Glutamine. L-Glutamine + H2O <=> L-Glutamate + Ammonia (R00256, EC 3.5.1.2, 6.3.5.5). Catalysed by glutaminase: GLS (103290639), GLS2 (103292435); carbamoyl-phosphate synthase / aspartate carbamoyltransferase / dihydroorotase: CAD.
  2-Oxoglutaramate <=> 2-Oxoglutarate. 2-Oxoglutaramate + H2O <=> 2-Oxoglutarate + Ammonia (R00269, EC 3.5.1.3). Catalysed by omega-amidase: NIT2 (103302613).
  L-Glutamate <=> (S)-1-Pyrroline-5-carboxylate. (S)-1-Pyrroline-5-carboxylate + NAD+ + 2 H2O <=> L-Glutamate + NADH + H+ (R00707, EC 1.2.1.88). Catalysed by 1-pyrroline-5-carboxylate dehydrogenase: ALDH4A1, 103293913.
  2-Oxoglutarate <=> L-Glutamate. L-Glutamate + NAD+ + H2O <=> 2-Oxoglutarate + Ammonia + NADH + H+ (R00243, EC 1.4.1.3). Catalysed by glutamate dehydrogenase (NAD(P)+): GLUD1.
  Glycine + 2-Oxoglutarate <=> Glyoxylate + L-Glutamate. Glycine + H2O + Oxygen <=> Glyoxylate + Ammonia + Hydrogen peroxide (R00366, EC 1.4.3.3). Catalysed by D-amino-acid oxidase: DAO (103286898).
  Glyoxylate <=> Glycolate. Glycolate + NADP+ <=> Glyoxylate + NADPH + H+ (R00465, EC 1.1.1.79). Catalysed by glyoxylate/hydroxypyruvate reductase: GRHPR.
  Glyoxylate <=> (4R)-4-Hydroxy-2-oxoglutarate. (4R)-4-Hydroxy-2-oxoglutarate <=> Pyruvate + Glyoxylate (R00471, EC 4.1.3.16). Catalysed by 4-hydroxy-2-oxoglutarate aldolase: HOGA1 (103288446).
  (4R)-4-Hydroxy-2-oxoglutarate <=> L-erythro-4-Hydroxyglutamate. L-erythro-4-Hydroxyglutamate + 2-Oxoglutarate <=> (4R)-4-Hydroxy-2-oxoglutarate + L-Glutamate (R05052, EC 2.6.1.1). Catalysed by aspartate aminotransferase, cytoplasmic: GOT1, GOT1L1; aspartate aminotransferase, mitochondrial: GOT2.
  L-erythro-4-Hydroxyglutamate <=> L-1-Pyrroline-3-hydroxy-5-carboxylate. L-1-Pyrroline-3-hydroxy-5-carboxylate + NAD+ + 2 H2O <=> L-erythro-4-Hydroxyglutamate + NADH + H+ (R04444, EC 1.2.1.88). Catalysed by 1-pyrroline-5-carboxylate dehydrogenase: ALDH4A1, 103293913.
  L-erythro-4-Hydroxyglutamate <=> L-1-Pyrroline-3-hydroxy-5-carboxylate. L-1-Pyrroline-3-hydroxy-5-carboxylate + NADP+ + 2 H2O <=> L-erythro-4-Hydroxyglutamate + NADPH + H+ (R04445, EC 1.2.1.88). Catalysed by 1-pyrroline-5-carboxylate dehydrogenase: ALDH4A1, 103293913.
  L-erythro-4-Hydroxyglutamate <=> L-4-Hydroxyglutamate semialdehyde. L-erythro-4-Hydroxyglutamate + NADH + H+ <=> L-4-Hydroxyglutamate semialdehyde + NAD+ + H2O (R05051, EC 1.2.1.88). Catalysed by 1-pyrroline-5-carboxylate dehydrogenase: ALDH4A1, 103293913.
  L-Serine + Glyoxylate <=> Glycine + Hydroxypyruvate. L-Serine + Pyruvate <=> Hydroxypyruvate + L-Alanine (R00585, EC 2.6.1.51). Catalysed by alanine-glyoxylate transaminase / serine-glyoxylate transaminase / serine-pyruvate transaminase: AGXT.
  Pyridoxine <=> Pyridoxine phosphate. ATP + Pyridoxine <=> ADP + Pyridoxine phosphate (R01909, EC 2.7.1.35). Catalysed by pyridoxine kinase: PDXK (103289786).
  Pyridoxine <=> Pyridoxine phosphate. Pyridoxine + Orthophosphate <=> Pyridoxine phosphate + H2O (R01911, EC 3.1.3.74). Catalysed by pyridoxal phosphatase: PDXP (103288884); pyridoxal phosphate phosphatase PHOSPHO2: PHOSPHO2 (103283338).
  Hydroxypyruvate <=> 2-Hydroxy-3-oxopropanoate (R01394, EC 5.3.1.22). Catalysed by hydroxypyruvate isomerase: HYI (103294820).
  Glycine <=> L-2-Amino-3-oxobutanoic acid. Acetyl-CoA + Glycine <=> CoA + L-2-Amino-3-oxobutanoic acid (R00371, EC 2.3.1.29). Catalysed by glycine C-acetyltransferase: GCAT (103288879).
  L-Threonine <=> L-2-Amino-3-oxobutanoic acid. L-Threonine + NAD+ <=> L-2-Amino-3-oxobutanoic acid + NADH + H+ (R01465, EC 1.1.1.103). Catalysed by threonine 3-dehydrogenase: 103294462.
  L-Aspartate <=> N-Acetyl-L-aspartate. Acetyl-CoA + L-Aspartate <=> CoA + N-Acetyl-L-aspartate (R00487, EC 2.3.1.17). Catalysed by aspartate N-acetyltransferase: ASPNAT (103294573).
  L-Aspartate <=> N-Acetyl-L-aspartate. N-Acetyl-L-aspartate + H2O <=> Acetate + L-Aspartate (R00488, EC 3.5.1.15). Catalysed by aspartoacylase: ASPA (103299902).
  D-Aspartate <=> Oxaloacetate. D-Aspartate + H2O + Oxygen <=> Oxaloacetate + Ammonia + Hydrogen peroxide (R00359, EC 1.4.3.1). Catalysed by D-aspartate oxidase: DDO (103301336).
  Acetate <=> Acetyl-CoA. Acetyl-CoA + H2O <=> CoA + Acetate (R00227, EC 3.1.2.1). Catalysed by acetyl-CoA hydrolase: ACOT12 (103305239).
  Acetate <=> Acetyl adenylate. ATP + Acetate <=> Diphosphate + Acetyl adenylate (R00316, EC 6.2.1.1). Catalysed by acetyl-CoA synthetase: ACSS1, ACSS2.
  Acetyl adenylate <=> Acetyl-CoA. Acetyl adenylate + CoA <=> AMP + Acetyl-CoA (R00236, EC 6.2.1.1). Catalysed by acetyl-CoA synthetase: ACSS1, ACSS2.
  Acetaldehyde <=> Acetate. Acetaldehyde + NAD+ + H2O <=> Acetate + NADH + H+ (R00710, EC 1.2.1.3). Catalysed by aldehyde dehydrogenase (NAD+): ALDH1B1, ALDH2, ALDH16A1, ALDH3A2, 129147175; aldehyde dehydrogenase family 9 member A1: ALDH9A1; aldehyde dehydrogenase family 7 member A1: ALDH7A1.
  Acetaldehyde <=> Acetate. Acetaldehyde + NADP+ + H2O <=> Acetate + NADPH + H+ (R00711, EC 1.2.1.5). Catalysed by aldehyde dehydrogenase (NAD(P)+): ALDH3B1, ALDH3B2, ALDH3A1.
  Pyruvate <=> (R)-Lactate. (R)-Lactate + 2 Ferricytochrome c <=> Pyruvate + 2 Ferrocytochrome c + 2 H+ (R00197, EC 1.1.2.4). Catalysed by D-lactate dehydrogenase (cytochrome): LDHD (103284364).
  Acetyl phosphate <=> Acetate. Acetyl phosphate + H2O <=> Acetate + Orthophosphate (R00317, EC 3.6.1.7). Catalysed by acylphosphatase: 103294881, ACYP2 (103305642), 129148616.
  Pyruvate <=> Acetyl-CoA. Pyruvate + CoA + NAD+ <=> Acetyl-CoA + CO2 + NADH + H+ (R00209, EC 1.2.1.104). Catalysed by pyruvate dehydrogenase E1 component subunit alpha: PDHA2 (103287839), PDHA1 (103297812); pyruvate dehydrogenase E1 component subunit beta: PDHB (103290392); dihydrolipoyl dehydrogenase: DLD; pyruvate dehydrogenase E2 component (dihydrolipoyllysine-residue acetyltransferase): DLAT (103293781).
  Pyruvate <=> (S)-Lactate. (S)-Lactate + NAD+ <=> Pyruvate + NADH + H+ (R00703, EC 1.1.1.27). Catalysed by L-lactate dehydrogenase: LDHB (103285143), LDHC (103292729), LDHA (103292731), 103292799, 103297940, 103301877, 103304833.
  Pyruvate <=> L-Cysteine. L-Cysteine + H2O <=> Hydrogen sulfide + Pyruvate + Ammonia (R00782, EC 4.4.1.1, 4.4.1.13). Catalysed by kynurenine---oxoglutarate transaminase / cysteine-S-conjugate beta-lyase / glutamine---phenylpyruvate transaminase: KYAT1, KYAT3; cystathionine gamma-lyase: CTH.
  L-Cystine <=> Thiocysteine. L-Cystine + H2O <=> Pyruvate + Ammonia + Thiocysteine (R02408, EC 4.4.1.1, 4.4.1.13). Catalysed by kynurenine---oxoglutarate transaminase / cysteine-S-conjugate beta-lyase / glutamine---phenylpyruvate transaminase: KYAT1, KYAT3; cystathionine gamma-lyase: CTH.
  L-Cysteate <=> 3-Sulfopyruvate. L-Cysteate + 2-Oxoglutarate <=> 3-Sulfopyruvate + L-Glutamate (R02433, EC 2.6.1.1). Catalysed by aspartate aminotransferase, cytoplasmic: GOT1, GOT1L1; aspartate aminotransferase, mitochondrial: GOT2.
  Pyruvate <=> Mercaptopyruvate. Mercaptopyruvate + Thioredoxin <=> Hydrogen sulfide + Pyruvate + Thioredoxin disulfide (R03105, EC 2.8.1.2). Catalysed by thiosulfate/3-mercaptopyruvate sulfurtransferase: TST (103288898), MPST (103289086).
  Mercaptopyruvate <=> L-Cysteine. L-Cysteine + 2-Oxoglutarate <=> Mercaptopyruvate + L-Glutamate (R00895, EC 2.6.1.3). Catalysed by cysteine transaminase: CISD1 (103289555).
  3-Sulfinylpyruvate <=> 3-Sulfino-L-alanine. 3-Sulfino-L-alanine + 2-Oxoglutarate <=> 3-Sulfinylpyruvate + L-Glutamate (R02619, EC 2.6.1.1). Catalysed by aspartate aminotransferase, cytoplasmic: GOT1, GOT1L1; aspartate aminotransferase, mitochondrial: GOT2.
  3-Sulfino-L-alanine <=> L-Cysteine. L-Cysteine + Oxygen <=> 3-Sulfino-L-alanine (R00893, EC 1.13.11.20). Catalysed by cysteine dioxygenase: CDO1 (103288705).
  L-Cysteine + [Enzyme]-cysteine <=> [Enzyme]-S-sulfanylcysteine. [Enzyme]-cysteine + L-Cysteine <=> [Enzyme]-S-sulfanylcysteine + L-Alanine (R07460, EC 2.8.1.7). Catalysed by cysteine desulfurase: 103285055, NFS1 (103293332).
  3-Sulfino-L-alanine <=> Hypotaurine. 3-Sulfino-L-alanine <=> Hypotaurine + CO2 (R02466, EC 4.1.1.15, 4.1.1.29). Catalysed by glutamate decarboxylase: GAD1, GAD2; sulfinoalanine decarboxylase / aspartate 1-decarboxylase: CSAD, GADL1.
  Taurine <=> L-Cysteate. L-Cysteate <=> Taurine + CO2 (R01682, EC 4.1.1.15, 4.1.1.29). Catalysed by glutamate decarboxylase: GAD1, GAD2; sulfinoalanine decarboxylase / aspartate 1-decarboxylase: CSAD, GADL1.
  Hypotaurine <=> Taurine. Hypotaurine + NADPH + H+ + Oxygen <=> Taurine + NADP+ + H2O (R12959, EC 1.8.1.-). Catalysed by dimethylaniline monooxygenase (N-oxide forming) / hypotaurine monooxygenase: 103289954, 103289955, 103289957, 129147975.
  Mercaptopyruvate <=> L-Cysteine. L-Cysteine + 2-Oxoglutarate <=> Mercaptopyruvate + Glutamate (R00896, EC 2.6.1.1). Catalysed by aspartate aminotransferase, cytoplasmic: GOT1, GOT1L1; aspartate aminotransferase, mitochondrial: GOT2.
  Phosphoenolpyruvate <=> Pyruvate. Nucleoside triphosphate + Pyruvate <=> NDP + Phosphoenolpyruvate (R02320, EC 2.7.1.40). Catalysed by pyruvate kinase: PKM; pyruvate kinase isozymes R/L: PKLR.
  Oxaloacetate <=> L-Aspartate. L-Aspartate + H2O + Oxygen <=> Oxaloacetate + Ammonia + Hydrogen peroxide (R00357, EC 1.4.3.2). Catalysed by L-amino-acid oxidase: 103294923, IL4I1.
  2-Oxoglutarate <=> Succinyl-CoA. 2-Oxoglutarate + CoA + NAD+ <=> Succinyl-CoA + CO2 + NADH + H+ (R08549, EC 1.2.1.105). Catalysed by 2-oxoglutarate dehydrogenase E1 component: OGDHL, OGDH; dihydrolipoyl dehydrogenase: DLD; 2-oxoglutarate dehydrogenase E2 component (dihydrolipoamide succinyltransferase): DLST.
  D-Glutamate <=> D-Glutamine. D-Glutamine + H2O <=> D-Glutamate + Ammonia (R01579, EC 3.5.1.2). Catalysed by glutaminase: GLS, GLS2.
  D-Glutamate <=> 5-Oxo-D-proline. D-Glutamate <=> 5-Oxo-D-proline + H2O (R01583, EC 4.2.1.48). Catalysed by D-glutamate cyclase: DGLUCY (103292237).
  trans,trans-Farnesyl diphosphate <=> Squalene. 2 trans,trans-Farnesyl diphosphate + NADPH + H+ <=> Squalene + 2 Diphosphate + NADP+ (R06223, EC 2.5.1.21). Catalysed by farnesyl-diphosphate farnesyltransferase: FDFT1.
  Lanosterol <=> 4,4-Dimethyl-5alpha-cholesta-8,14,24-trien-3beta-ol. Lanosterol + 6 Reduced ferredoxin + 6 H+ + 3 Oxygen <=> 4,4-Dimethyl-5alpha-cholesta-8,14,24-trien-3beta-ol + Formate + 6 Oxidized ferredoxin + 4 H2O (R12323, EC 1.14.15.36). Catalysed by sterol 14alpha-demethylase: 103292937.
  Zymosterol <=> 5alpha-Cholesta-7,24-dien-3beta-ol (R04804, EC 5.3.3.5). Catalysed by cholestenol Delta-isomerase: EBP.
  Desmosterol <=> Cholesterol. Cholesterol + NADP+ <=> Desmosterol + H+ + NADPH (R01457, EC 1.3.1.72). Catalysed by Delta24-sterol reductase: DHCR24.
  7-Dehydrodesmosterol <=> 7-Dehydrocholesterol. 7-Dehydrodesmosterol + NADPH + H+ <=> 7-Dehydrocholesterol + NADP+ (R07507, EC 1.3.1.72). Catalysed by Delta24-sterol reductase: DHCR24.
  Lathosterol <=> 5alpha-Cholesta-7,24-dien-3beta-ol. Lathosterol + NADP+ <=> 5alpha-Cholesta-7,24-dien-3beta-ol + NADPH + H+ (R05703, EC 1.3.1.72). Catalysed by Delta24-sterol reductase: DHCR24.
  2-Methylpropanoyl-CoA <=> 2-Methylprop-2-enoyl-CoA. 2-Methylpropanoyl-CoA + Acceptor <=> 2-Methylprop-2-enoyl-CoA + Reduced acceptor (R02661, EC 1.3.8.1, 1.3.8.5, 1.3.8.7, 1.3.99.-). Catalysed by butyryl-CoA dehydrogenase: ACADS; acyl-CoA dehydrogenase: ACADM; short-chain 2-methylacyl-CoA dehydrogenase: ACADSB; isobutyryl-CoA dehydrogenase: ACAD8 (103287163).
  2-Methylprop-2-enoyl-CoA <=> (S)-3-Hydroxyisobutyryl-CoA. 2-Methylprop-2-enoyl-CoA + H2O <=> (S)-3-Hydroxyisobutyryl-CoA (R04224, EC 4.2.1.17). Catalysed by enoyl-CoA hydratase: ECHS1; enoyl-CoA hydratase / 3-hydroxyacyl-CoA dehydrogenase / 3,2-trans-enoyl-CoA isomerase: EHHADH; enoyl-CoA hydratase / long-chain 3-hydroxyacyl-CoA dehydrogenase: HADHA.
  (S)-3-Hydroxyisobutyryl-CoA <=> (S)-3-Hydroxyisobutyrate. (S)-3-Hydroxyisobutyryl-CoA + H2O <=> CoA + (S)-3-Hydroxyisobutyrate (R05064, EC 3.1.2.4). Catalysed by 3-hydroxyisobutyryl-CoA hydrolase: HIBCH.
  (S)-3-Hydroxyisobutyrate <=> (S)-Methylmalonate semialdehyde. (S)-3-Hydroxyisobutyrate + NAD+ <=> (S)-Methylmalonate semialdehyde + NADH + H+ (R05066, EC 1.1.1.31). Catalysed by 3-hydroxyisobutyrate dehydrogenase: HIBADH (103291676).
  (S)-Methylmalonate semialdehyde <=> Propanoyl-CoA. (S)-Methylmalonate semialdehyde + CoA + NAD+ <=> Propanoyl-CoA + CO2 + NADH + H+ (R00935, EC 1.2.1.27). Catalysed by malonate-semialdehyde dehydrogenase (acetylating) / methylmalonate-semialdehyde dehydrogenase: ALDH6A1.
  (S)-Methylmalonate semialdehyde <=> Methylmalonate. (S)-Methylmalonate semialdehyde + NAD+ + H2O <=> Methylmalonate + NADH + H+ (R03869, EC 1.2.1.3). Catalysed by aldehyde dehydrogenase (NAD+): ALDH1B1, ALDH2, ALDH16A1, ALDH3A2, 129147175; aldehyde dehydrogenase family 9 member A1: ALDH9A1; aldehyde dehydrogenase family 7 member A1: ALDH7A1.
  (S)-Methylmalonate semialdehyde <=> Methylmalonate. Methylmalonate + Hydrogen peroxide <=> (S)-Methylmalonate semialdehyde + Oxygen + H2O (R03871, EC 1.2.3.1). Catalysed by aldehyde oxidase: 103290550, 103290551, AOX1.
  (S)-Methylmalonate semialdehyde <=> L-3-Aminoisobutanoate. L-3-Aminoisobutanoate + 2-Oxoglutarate <=> (S)-Methylmalonate semialdehyde + L-Glutamate (R04188, EC 2.6.1.22). Catalysed by 4-aminobutyrate aminotransferase / (S)-3-amino-2-methylpropionate transaminase: ABAT.
  2-Methylpropanoyl-CoA <=> [Dihydrolipoyllysine-residue (2-methylpropanoyl)transferase] S-(2-methylpropanoyl)dihydrolipoyllysine. 2-Methylpropanoyl-CoA + Enzyme N6-(dihydrolipoyl)lysine <=> CoA + [Dihydrolipoyllysine-residue (2-methylpropanoyl)transferase] S-(2-methylpropanoyl)dihydrolipoyllysine (R02662, EC 2.3.1.168). Catalysed by 2-oxoisovalerate dehydrogenase E2 component (dihydrolipoyl transacylase): DBT.
